# Mismatch repair - Cupriavidus sp. P-10
KEGG pathway cupp03430
Organism: Cupriavidus sp. P-10 (Prokaryotes > Bacteria > Betaproteobacteria > Cupriavidus)
Projected from a reference pathway through KEGG orthologs, so not all of it need apply to this organism.
Only part of this genome's gene assignments is listed here.
Class: Genetic Information Processing > Replication and repair

Genes
- ligA (CTP10_R17810): DNA ligase (NAD+) [K01972; EC 6.5.1.2]
- dnaE (CTP10_R07830): DNA polymerase III subunit alpha [K02337; EC 2.7.7.7]
- CTP10_R21370: DNA polymerase III subunit epsilon [K02342; EC 2.7.7.7]
- CTP10_R61560: 3'-5' exonuclease [K02342; EC 2.7.7.7]
- ssb (CTP10_R03450): single-strand DNA-binding protein [K03111]
- ssb (CTP10_R75160): single-strand DNA-binding protein [K03111]
- ssb (CTP10_R79210): single-strand DNA-binding protein [K03111]
- mutS (CTP10_R10830): DNA mismatch repair protein MutS [K03555]
- mutL (CTP10_R27290): DNA mismatch repair protein MutL [K03572]
- recJ (CTP10_R10460): single-stranded-DNA-specific exonuclease [K07462; EC 3.1.-.-]
